Lipopolysaccharide biosynthesis in Escherichia coli KTE28
Subsystem of AGORA2 Escherichia coli KTE28, a genome-scale metabolic model of Escherichia coli KTE28, version 2.01. It holds 31 reactions and 36 genes.

- phosphate + Sucrose ⇌ D-Fructose + D-Glucose 1-phosphate in the cytosol. Glucosyltransferase IV, reversible (EC 2.4.1.-), encoded by WP_001296038.1.
- D-Arabinose 5-phosphate + H2O + Phosphoenolpyruvate ⇌ 3-Deoxy-D-manno-octulosonate 8-phosphate + phosphate in the cytosol. 3-deoxy-D-manno-octulosonic-acid 8-phosphate synthease, reversible (EC 2.5.1.55), encoded by WEO_RS17020.
- H2O + 3-Deoxy-D-manno-octulosonate 8-phosphate → 3-Deoxy-D-manno-2-octulosonate + phosphate in the cytosol. 3-deoxy-manno-octulosonate-8-phosphatase (EC 3.1.3.45), encoded by WEO_RS06290.
- CTP + 3-Deoxy-D-manno-2-octulosonate → CMP-3-deoxy-D-manno-octulosonate + Diphosphate in the cytosol. 3-deoxy-manno-octulosonate cytidylyltransferase (EC 2.7.7.38), encoded by (WEO_RS18735 or WEO_RS07560 or WP_001527657.1 or WP_000011610.1) or (WEO_RS22060 or WP_000922438.1).
- CMP-3-deoxy-D-manno-octulosonate + KDO-lipid IV(A) ⇌ CMP + H+ + KDO(2)-lipid IV(A) in the cytosol. 3-deoxy-D-manno-octulosonic acid transferase (EC 2.4.99.13), no gene assigned.
- Dodecanoyl-ACP (n-C12:0ACP) + KDO(2)-lipid IV(A) → acyl carrier protein + KDO(2)-lipid IV(A) with laurate in the cytosol. Endotoxin Synthesis (lauroyl transferase) (EC 2.3.1.-), encoded by WEO_RS13320 or WEO_RS18170 or WP_001295958.1 or WEO_RS10250.
- KDO(2)-lipid IV(A) with laurate + Myristoyl-ACP (n-C14:0ACP) → acyl carrier protein + KDO(2)-lipid (A) in the cytosol. Endotoxin Synthesis (myristoyl transferase) (EC 2.3.1.-), encoded by WP_001296141.1.
- ADP-L-glycero-D-manno-heptose + KDO(2)-lipid (A) → ADP + H+ + heptosyl-kdo2-lipidA in the cytosol. heptosyltransferase I (LPS core synthesis) (EC 2.4.1.-), encoded by WEO_RS04220.
- ADP-L-glycero-D-manno-heptose + heptosyl-kdo2-lipidA → ADP + H+ + heptosyl-heptosyl-kdo2-lipidA in the cytosol. heptosyltransferase II (LPS core synthesis) (EC 2.4.1.-), encoded by WEO_RS04225.
- ATP + heptosyl-heptosyl-kdo2-lipidA → ADP + H+ + phospho-heptosyl-heptosyl-kdo2-lipidA in the cytosol. LPS heptose kinase I (LPS core synthesis) (EC 2.7.1.166), encoded by WEO_RS04175.
- ADP-L-glycero-D-manno-heptose + phospho-heptosyl-heptosyl-kdo2-lipidA → ADP + H+ + heptosyl-phospho-heptosyl-heptosyl-kdo2-lipidA in the cytosol. heptosyltransferase III (LPS core synthesis) (EC 2.4.1.-), encoded by WEO_RS04165.
- ATP + heptosyl-phospho-heptosyl-heptosyl-kdo2-lipidA → ADP + H+ + phospho-heptosyl-phospho-heptosyl-heptosyl-kdo2-lipidA in the cytosol. LPS heptose kinase II (LPS core synthesis) (EC 2.7.1.167), encoded by WEO_RS04200.
- CMP-3-deoxy-D-manno-octulosonate + phospho-heptosyl-phospho-heptosyl-heptosyl-kdo2-lipidA → CMP + H+ + kdo-phospho-heptosyl-phospho-heptosyl-heptosyl-kdo2-lipidA in the cytosol. 3-deoxy-D-manno-octulosonic acid transferase III (LPS core biosynthesis) (EC 2.4.99.12), encoded by WEO_RS04205.
- dTDP-L-rhamnose + kdo-phospho-heptosyl-phospho-heptosyl-heptosyl-kdo2-lipidA → dTDP + H+ + inner core oligosaccharide lipid A (E coli) in the cytosol. rhamnosyltransferase I (LPS core biosynthesis) (EC 2.4.1.-), no gene assigned.
- inner core oligosaccharide lipid A (E coli) + UDPglucose → glucosyl-inner core oligosaccharide lipid A + H+ + UDP in the cytosol. glucosyltransferase I (LPS core synthesis) (EC 2.4.1.-), encoded by WEO_RS04170.
- glucosyl-inner core oligosaccharide lipid A + UDPglucose → galactosyl-glucosyl-inner core oligosaccharide lipid A + H+ + UDP in the cytosol. galactosyltransferase I (LPS core synthesis) (EC 2.4.1.-), encoded by WEO_RS04185.
- galactosyl-glucosyl-inner core oligosaccharide lipid A + UDPglucose → glucosyl-galactosyl-glucosyl-inner core oligosaccharide lipid A + H+ + UDP in the cytosol. glucosyltransferase II (LPS core synthesis) (EC 2.4.1.-), no gene assigned.
- glucosyl-galactosyl-glucosyl-inner core oligosaccharide lipid A + UDPglucose → glucosyl-glucosyl-galactosyl-glucosyl-inner core oligosaccharide lipid A + H+ + UDP in the cytosol. glucosyltransferase III (LPS core synthesis) (EC 2.4.1.-), no gene assigned.
- ADP-L-glycero-D-manno-heptose + glucosyl-glucosyl-galactosyl-glucosyl-inner core oligosaccharide lipid A → ADP + core oligosaccharide lipid A + H+ in the cytosol. heptosyltransferase IV (LPS core synthesis) (EC 2.4.1.56), encoded by WEO_RS04210.
- CMP-3-deoxy-D-manno-octulosonate + 2,3,23-Tetrakis(beta-hydroxymyristoyl)-D-glucosaminyl-1,6-beta-D-glucosamine 1,4-bisphosphate → CMP + H+ + KDO-lipid IV(A) in the cytosol. 3-deoxy-D-manno-octulosonic acid transferase (EC 2.4.99.12), no gene assigned.
- Sedoheptulose 7-phosphate ⇌ D-Glycero-D-manno-heptose 7-phosphate in the cytosol. sedoheptulose 7-phosphate isomerase (reversible) (EC 5.3.1.-), no gene assigned.
- ATP + D-Glycero-D-manno-heptose 7-phosphate → ADP + D-Glycero-D-manno-heptose 1,7-bisphosphate + H+ in the cytosol. D-glycero-D-manno-heptose 7-phosphate kinase (EC 2.7.1.167, 2.7.7.70), no gene assigned.
- D-Glycero-D-manno-heptose 1,7-bisphosphate + H2O → D-Glycero-D-manno-heptose 1-phosphate + phosphate in the cytosol. D-glycero-D-manno-heptose 1,7-bisphosphate phosphatase (EC 3.1.3.82, 3.1.3.83), encoded by WEO_RS21930 or WP_001527131.1.
- ATP + D-Glycero-D-manno-heptose 1-phosphate + H+ → ADP-D-glycero-D-manno-heptose + Diphosphate in the cytosol. D-glycero-D-manno-hepose 1-phosphate adenyltransferase (EC 2.7.1.167, 2.7.7.70), no gene assigned.
- ADP-D-glycero-D-manno-heptose → ADP-L-glycero-D-manno-heptose in the cytosol. ADP-D-glycero-D-manno-heptose epimerase (EC 5.1.3.20), encoded by WEO_RS04230 or WP_001357986.1.
- dTDP-4-dehydro-6-deoxy-L-mannose(2-) + H+ + NADPH ⇌ dTDP-L-rhamnose + NADP+ in the cytosol. dTDP-4-dehydrorhamnose reductase, reversible (EC 1.1.1.133), encoded by WEO_RS12120 or WEO_RS12120.
- H2O + UDP-3-O-(3-hydroxytetradecanoyl)-N-acetylglucosamine → Acetate + UDP-3-O-(3-hydroxytetradecanoyl)-D-glucosamine in the cytosol. UDP-3-O-acetylglucosamine deacetylase (EC 3.5.1.108), encoded by WP_001526594.1 or WEO_RS22475.
- (R)-3-Hydroxytetradecanoyl-[acyl-carrier protein] + UDP-3-O-(3-hydroxytetradecanoyl)-D-glucosamine → acyl carrier protein + H+ + UDP-2,3-bis(3-hydroxytetradecanoyl)glucosamine in the cytosol. UDP-3-O-(3-hydroxymyristoyl)glucosamine acyltransferase (EC 2.3.1.191), encoded by WEO_RS22040.
- 2,3-Bis(3-hydroxytetradecanoyl)-beta-D-glucosaminyl 1-phosphate + UDP-2,3-bis(3-hydroxytetradecanoyl)glucosamine → H+ + Lipid A Disaccharide + UDP in the cytosol. Lipid A disaccaride synthase (EC 2.4.1.182), encoded by WP_001524026.1 or WEO_RS22025.
- ATP + Lipid A Disaccharide → ADP + H+ + 2,3,23-Tetrakis(beta-hydroxymyristoyl)-D-glucosaminyl-1,6-beta-D-glucosamine 1,4-bisphosphate in the cytosol. Tetraacyldisaccharide 4kinase (EC 2.7.1.130), encoded by WEO_RS18750 or WP_001524430.1.
- H2O + UDP-2,3-bis(3-hydroxytetradecanoyl)glucosamine → 2 H+ + 2,3-Bis(3-hydroxytetradecanoyl)-beta-D-glucosaminyl 1-phosphate + UMP in the cytosol. UDP-sugar hydrolase (EC 3.6.1.45), encoded by WEO_RS20445.

Genes: WEO_RS04230, WP_001357986.1, WEO_RS13320, WEO_RS18170, WP_001295958.1, WEO_RS10250, WP_001296141.1, WEO_RS04185, WEO_RS04170, WP_001296038.1, WEO_RS21930, WP_001527131.1, WEO_RS04175, WEO_RS04200, WEO_RS04220, WEO_RS04225, WEO_RS04165, WEO_RS04210, WEO_RS18735, WEO_RS07560, WP_001527657.1, WP_000011610.1, WEO_RS22060, WP_000922438.1, WEO_RS06290, WEO_RS17020, WP_001524026.1, WEO_RS22025, WEO_RS04205, WEO_RS12120, WEO_RS18750, WP_001524430.1, WEO_RS22040, WP_001526594.1, WEO_RS22475, WEO_RS20445